2016_02_09_model (marichards/methanococcus): Folate Biosynthesis
Organism: an organism or community that the file does not name
6 reactions and 3 genes.

1. GTP 7,8-8,9-dihydrolase, EC 3.5.4.16
   H2O + GTP → Formamidopyrimidine nucleoside triphosphate  (cytosol)
   Genes: mmp0034
   KEGG R00428

2. Formamidopyrimidine nucleoside triphosphate 7,8-8,9-dihydrolase, EC 3.5.4.16
   H2O + Formamidopyrimidine nucleoside triphosphate ⇌ H+ + 2,5-Diaminopyrimidine nucleoside triphosphate + Formate  (cytosol)
   Genes: mmp0034
   KEGG R05046

3. GTP 7,8-8,9-dihydrolase, EC 3.5.4.16, 6.-.-.-
   2,5-Diaminopyrimidine nucleoside triphosphate ⇌ 2,5-Diamino-6-(5'-triphosphoryl-3',4'-trihydroxy-2'-oxopentyl)- amino-4-oxopyrimidine  (cytosol)
   Genes: mmp0034
   KEGG R05048

4. 2-Amino-4-hydroxy-6-(erythro-1,2,3-trihydroxypropyl), EC 3.5.4.16
   2,5-Diamino-6-(5'-triphosphoryl-3',4'-trihydroxy-2'-oxopentyl)- amino-4-oxopyrimidine → H2O + 7,8-Dihydroneopterin 3'-triphosphate  (cytosol)
   Genes: mmp0034
   KEGG R04639

5. GTP 7,8-8,9-dihydrolase, EC 3.5.4.16
   H2O + GTP → H+ + Formate + 7,8-Dihydroneopterin 3'-triphosphate  (cytosol)
   Genes: mmp0034
   KEGG R00424

6. dUTP nucleotidohydrolase, EC 3.6.1.19, 3.6.1.23
   H2O + dUTP → PPi + dUMP  (cytosol)
   Genes: mmp1075 or mmp1426
   KEGG R02100